One subsystem of lane122s000519_bin.1.s (franciscozorrilla/soil_auxo), a genome-scale metabolic model of an organism or community that the file does not name: 5 reactions and 9 genes.
The model file names no subsystems; reactions are grouped by the subsystem or pathway that their identifiers have in BiGG, VMH, KEGG or MetaCyc, so a group may be only a fragment of its pathway.

reaction | equation | compartment | EC | gene rule | PMID
Glutamine synthetase | ATP + L-Glutamate + Ammonium → ADP + L-Glutamine + H+ + Phosphate | cytosol | 6.3.1.2 | NODE_67_length_9754_cov_8_214529_2 | -
Glutaminase | L-Glutamine + H2O → L-Glutamate + Ammonium | cytosol | 1.4.1.13, 1.4.7.1, 3.5.1.2, 3.5.1.38, 4.3.3.6, 6.3.4.2, 6.3.5.2, 6.3.5.4, 6.3.5.5 | NODE_12_length_95021_cov_11_032672_19 | -
Glutamate dehydrogenase  NAD | L-Glutamate + H2O + NAD+ ⇌ 2-Oxoglutarate + H+ + NADH + Ammonium | cytosol | 1.4.1.2, 1.4.1.3, 1.4.1.4 | NODE_13_length_89433_cov_10_324410_77 or NODE_14_length_80892_cov_7_734839_7 or NODE_24_length_61802_cov_7_942859_40 | -
Glutamate dehydrogenase (NADP) | L-Glutamate + H2O + NADP+ ⇌ 2-Oxoglutarate + H+ + NADPH + Ammonium | cytosol | 1.4.1.13, 1.4.1.3, 1.4.1.4 | NODE_2_length_173487_cov_14_624191_100 | -
Glutamate synthase (NADPH) | 2-Oxoglutarate + L-Glutamine + H+ + NADPH → 2 L-Glutamate + NADP+ | cytosol | 1.4.1.13 | NODE_20_length_67055_cov_13_482875_11 or (NODE_6_length_138939_cov_13_288711_96 and NODE_6_length_138939_cov_13_288711_97) | -

Subsystem: Glutamate metabolism